AGORA2 Acinetobacter baumannii AB 2007 16 27 01: Cell wall biosynthesis
Organism: Acinetobacter baumannii AB 2007 16 27 01
35 reactions and 21 genes.

1. Ethanolamine ammonia-lyase, EC 4.3.1.7
   Ethanolamine -> Acetaldehyde + Ammonium  (cytosol)
   Genes: B750_RS0107645 or B750_RS0107640

2. glucosamine-1-phosphate N-acetyltransferase, EC 2.3.1.157
   Acetyl-CoA + D-Glucosamine 1-phosphate -> N-Acetyl-D-glucosamine 1-phosphate + Coenzyme A + proton  (cytosol)
   Genes: 1221254.3.3408_5_4.peg

3. glutamine synthetase (uaaAgld), EC 6.3.1.2
   ATP + Ammonium + Undecaprenyl-diphospho-N-acetylmuramoyl-(N-acetylglucosamine)-L-alanyl-D-glutamyl-L-lysyl-D-alanyl-D-alanine -> ADP + proton + hydrogenphosphate + Undecaprenyl-diphospho-N-acetylmuramoyl-(N-acetylglucosamine)-L-alanyl-D-glutaminyl-L-lysyl-D-alanyl-D-alanine  (cytosol)
   Genes: B750_RS0111465

4. 3-hydroxybutyryl-CoA dehydrogenase, EC 1.1.1.157
   3-hydroxyadipyl-CoA + Nicotinamide adenine dinucleotide -> 2 proton + Nicotinamide adenine dinucleotide - reduced + 3-Oxoadipyl-CoA  (cytosol)

5. Hexadecanoyl(palmitoyl)-glycerol-3-phosphate O-acyltransferase
   Glycerol 3-phosphate + fa6coa,Iso-C16:0 CoA Isohexadecanoyl-CoA <-> 1-hexadecanoyl-sn-glycerol 3-phosphate + Coenzyme A  (cytosol)
   Genes: B750_RS0106315

6. phosphoglucosamine mutase, EC 5.4.2.10
   D-Glucosamine 1-phosphate <-> D-Glucosamine 6-phosphate  (cytosol)
   Genes: 1221254.3.3323_3.peg

7. Polyglycerol-phosphate alpha-glucosyltransferase
   Prenol-45n teichoic acid + 45 UDPglucose <-> 45 proton + Prenol-45n teichoic acid-glucose substituted + 45 UDP  (cytosol)
   Genes: B750_RS0114580 or B750_RS0106960

8. Stearoyl-glycerol-3-phosphate O-acyltransferase
   Glycerol 3-phosphate + Stearoyl-CoA (n-C18:0CoA) -> 1-octadecanoyl-sn-glycerol 3-phosphate + Coenzyme A  (cytosol)
   Genes: B750_RS0106315

9. Tetradecanoyl-CoA(myristoyl)-glycerol-3-phosphate O-acyltransferase
   Glycerol 3-phosphate + Tetradecanoyl-CoA (n-C14:0CoA) <-> 1-tetradecanoyl-sn-glycerol 3-phosphate + Coenzyme A  (cytosol)
   Genes: B750_RS0106315

10. DTDP-4-Dehydrorhamnose 3, 5-Epimerase, EC 5.1.3.13
   dTDP-4-dehydro-6-deoxy-alpha-D-glucose(2-) -> dTDP-4-dehydro-6-deoxy-L-mannose(2-)  (cytosol)
   Genes: B750_RS0105785

11. Myristoyl-lipoteichoic acid synthesis n=24 linked glucose substituted
   Myristoyllipoteichoic acid (n=24), linked, unsubstituted + 24 UDPglucose <-> 24 proton + Myristoyllipoteichoic acid (n=24), linked, glucose substituted + 24 UDP  (cytosol)
   Genes: B750_RS0114580 or B750_RS0106960

12. Palmitoyl-lipoteichoic acid synthesis n=24 linked glucose substituted
   Palmitoyllipoteichoic acid (n=24), linked, unsubstituted + 24 UDPglucose <-> 24 proton + Palmitoyllipoteichoic acid (n=24), linked, glucose substituted + 24 UDP  (cytosol)
   Genes: B750_RS0114580 or B750_RS0106960

13. Stearoyl-lipoteichoic acsd synthesis n=24 linked glucose substituted
   Stearoyllipoteichoic acid (n=24), linked, unsubstituted + 24 UDPglucose <-> 24 proton + Stearoyllipoteichoic acid (n=24), linked, glucose substituted + 24 UDP  (cytosol)
   Genes: B750_RS0114580 or B750_RS0106960

14. Anteisopentadecanoyl-lipoteichoic acid synthesis n=24 linked glucose substituted
   Anteisopentadecanoyllipoteichoic acid (n=24), linked, unsubstituted + 24 UDPglucose <-> Anteisopentadecanoyllipoteichoic acid (n=24), linked, glucose substituted + 24 proton + 24 UDP  (cytosol)
   Genes: B750_RS0106960 or B750_RS0114580

15. Anteisoheptadecanoyl-lipoteichoic acid synthesis n=24 linked glucose substituted
   Anteisoheptadecanoyllipoteichoic acid (n=24), linked, unsubstituted + 24 UDPglucose <-> Anteisoheptadecanoyllipoteichoic acid (n=24), linked, glucose substituted + 24 proton + 24 UDP  (cytosol)
   Genes: B750_RS0106960 or B750_RS0114580

16. Isotetradecanoyl-lipoteichoic acid synthesis n=24 linked glucose substituted
   Isotetradecanoyllipoteichoic acid (n=24), linked, unsubstituted + 24 UDPglucose <-> 24 proton + Isotetradecanoyllipoteichoic acid (n=24), linked, glucose substituted + 24 UDP  (cytosol)
   Genes: B750_RS0106960 or B750_RS0114580

17. Isopentadecanoyl-lipoteichoic acid synthesis n=24 linked glucose substituted
   Isopentadecanoyllipoteichoic acid (n=24), linked, unsubstituted + 24 UDPglucose <-> 24 proton + Isopentadecanoyllipoteichoic acid (n=24), linked, glucose substituted + 24 UDP  (cytosol)
   Genes: B750_RS0114580 or B750_RS0106960

18. Isohexadecanoyl-lipoteichoic acid synthesis n=24 linked glucose substituted
   Isohexadecanoyllipoteichoic acid (n=24), linked, unsubstituted + 24 UDPglucose <-> 24 proton + Isohexadecanoyllipoteichoic acid (n=24), linked, glucose substituted + 24 UDP  (cytosol)
   Genes: B750_RS0114580 or B750_RS0106960

19. Isoheptadecanoyl-lipoteichoic acid synthesis n=24 linked glucose substituted
   Isoheptadecanoyllipoteichoic acid (n=24), linked, unsubstituted + 24 UDPglucose <-> 24 proton + Isoheptadecanoyllipoteichoic acid (n=24), linked, glucose substituted + 24 UDP  (cytosol)
   Genes: B750_RS0106960 or B750_RS0114580

20. teichuronic acid n=45 unlinked GalNAc-GlcA repeated
   45 UDP-N-acetyl-D-galactosamine(2-) + 45 UDP-D-glucuronate <-> 45 proton + teichuronic acid (GlcA + GalNac, 45 repeating unit) + 45 UDP + 45 UMP  (cytosol)
   Genes: unknown gene and B750_RS0105815 and unknown genes

21. UDP-N-acetylenolpyruvoylglucosamine reductase, EC 1.1.1.158
   proton + Nicotinamide adenine dinucleotide phosphate - reduced + UDP-N-acetyl-3-O-(1-carboxyvinyl)-D-glucosamine -> Nicotinamide adenine dinucleotide phosphate + UDP-N-acetylmuramate  (cytosol)
   Genes: B750_RS0107945

22. UDP-N-acetylmuramoyl-L-alanine synthetase, EC 6.3.2.8
   L-alanine + ATP + UDP-N-acetylmuramate -> ADP + proton + hydrogenphosphate + UDP-N-acetylmuramoyl-L-alanine  (cytosol)
   Genes: B750_RS0117150

23. UDP-N-acetylmuramoyl-L-alanyl-D-glutamate synthetase, EC 6.3.2.9
   ATP + D-Glutamate + UDP-N-acetylmuramoyl-L-alanine -> ADP + proton + hydrogenphosphate + UDP-N-acetylmuramoyl-L-alanyl-D-glutamate  (cytosol)
   Genes: B750_RS0119120

24. UDP-N-acetylmuramoyl-L-alanyl-D-glutamyl-meso-2,6-diaminopimelate synthetase, EC 6.3.2.13
   meso-2,6-Diaminoheptanedioate + ATP + UDP-N-acetylmuramoyl-L-alanyl-D-glutamate -> ADP + proton + hydrogenphosphate + UDP-N-acetylmuramoyl-L-alanyl-D-gamma-glutamyl-meso-2,6-diaminopimelate  (cytosol)
   Genes: B750_RS0116430

25. UDP-N-acetylmuramoyl-L-alanyl-D-glutamyl-meso-2,6-diaminopimeloyl-D-alanyl-D-alanine synthetase, EC 6.3.2.15
   D-Alanyl-D-alanine + ATP + UDP-N-acetylmuramoyl-L-alanyl-D-gamma-glutamyl-meso-2,6-diaminopimelate -> ADP + proton + hydrogenphosphate + UDP-N-acetylmuramoyl-L-alanyl-D-glutamyl-meso-2,6-diaminopimeloyl-D-alanyl-D-alanine  (cytosol)

26. phospho-N-acetylmuramoyl-pentapeptide-transferase (meso-2,6-diaminopimelate), EC 2.7.8.13
   Undecaprenyl phosphate + UDP-N-acetylmuramoyl-L-alanyl-D-glutamyl-meso-2,6-diaminopimeloyl-D-alanyl-D-alanine -> Undecaprenyl-diphospho-N-acetylmuramoyl-L-alanyl-D-glutamyl-meso-2,6-diaminopimeloyl-D-alanyl-D-alanine + UMP  (cytosol)
   Genes: B750_RS0116420

27. UDP-N-acetylglucosamine-N-acetylmuramyl-(pentapeptide)pyrophosphoryl-undecaprenol N-acetylglucosamine transferase, EC 2.4.1.227
   UDP-N-acetyl-alpha-D-glucosamine(2-) + Undecaprenyl-diphospho-N-acetylmuramoyl-L-alanyl-D-glutamyl-meso-2,6-diaminopimeloyl-D-alanyl-D-alanine -> proton + Undecaprenyl-diphospho-N-acetylmuramoyl-(N-acetylglucosamine)-L-ala-D-glu-meso-2,6-diaminopimeloyl-D-ala-D-ala + UDP  (cytosol)
   Genes: B750_RS0117155

28. glutamine synthetase (uaagmda), EC 6.3.1.2
   ATP + Ammonium + Undecaprenyl-diphospho-N-acetylmuramoyl-(N-acetylglucosamine)-L-ala-D-glu-meso-2,6-diaminopimeloyl-D-ala-D-ala -> ADP + proton + hydrogenphosphate + Undecaprenyl-diphospho-N-acetylmuramoyl-(N-acetylglucosamine)-L-alanyl-D-glutaminyl-meso-2,6-diaminopimeloyl-D-alanyl-D-alanine  (cytosol)
   Genes: B750_RS0111465

29. Peptidoglycan subunit synthesis
   Peptidoglycan polymer (n-1 subunits) + proton + Undecaprenyl-diphospho-N-acetylmuramoyl-(N-acetylglucosamine)-L-ala-D-glu-meso-2,6-diaminopimeloyl-D-ala-D-ala -> Peptidoglycan polymer (n subunits) + Carbon dioxide + Undecaprenyl diphosphate  (cytosol)
   Genes: B750_RS0118715 or B750_RS0116405

30. undecaprenyl-diphosphatase, EC 3.6.1.27
   Water + Undecaprenyl diphosphate -> proton + hydrogenphosphate + Undecaprenyl phosphate  (cytosol)
   Genes: B750_RS0110250

31. phospho-N-acetylmuramoyl-pentapeptide-transferase (gamma-glutamate), EC 2.7.8.13
   UDP-N-acetylmuramoyl-L-alanyl-gamma-D-glutamyl-L-lysyl-D-alanyl-D-alanine + Undecaprenyl phosphate -> Undecaprenyl-diphospho-N-acetylmuramoyl-L-alanyl-gamma-D-glutamyl-L-lysyl-D-alanyl-D-alanine + UMP  (cytosol)
   Genes: B750_RS0116420

32. UDP-N-acetylglucosamine-N-acetylmuramyl-(pentapeptide)pyrophosphoryl-undecaprenol N-acetylglucosamine transferase, EC 2.4.1.227
   Undecaprenyl-diphospho-N-acetylmuramoyl-L-alanyl-gamma-D-glutamyl-L-lysyl-D-alanyl-D-alanine + UDP-N-acetyl-alpha-D-glucosamine(2-) -> proton + Undecaprenyl-diphospho-N-acetylmuramoyl-(N-acetylglucosamine)-L-alanyl-gamma-D-glutamyl-L-lysyl-D-alanyl-D-alanine + UDP  (cytosol)
   Genes: B750_RS0117155

33. glutamine synthetase (uaaGgla), EC 6.3.1.2
   ATP + Ammonium + Undecaprenyl-diphospho-N-acetylmuramoyl-(N-acetylglucosamine)-L-alanyl-gamma-D-glutamyl-L-lysyl-D-alanyl-D-alanine -> ADP + proton + hydrogenphosphate + Undecaprenyl-diphospho-N-acetylmuramoyl-(N-acetylglucosamine)-L-alanyl-D-isoglutaminyl-L-lysyl-D-alanyl-D-alanine  (cytosol)
   Genes: B750_RS0111465

34. Undecaprenyl diphosphate synthase, EC 2.5.1.31
   Farnesyl diphosphate + 8 Isopentenyl diphosphate -> 8 Diphosphate + Undecaprenyl diphosphate  (cytosol)
   Genes: B750_RS0108190

35. URFGTT, EC 2.1.1.-
   2-Octaprenyl-6-methoxy-1,4-benzoquinone + S-Adenosyl-L-methionine -> 2-Octaprenyl-3-methyl-6-methoxy-1,4-benzoquinone + S-Adenosyl-L-homocysteine + proton  (cytosol)
   Genes: 1221254.3.2764_14.peg